A KEGG organism pathway
Organism: Streptococcus sp. KHUD_013
Genes are placed on KEGG's reference pathway by orthology. The organism may not use every step.
Only part of this genome's gene assignments is listed here.

## Reactions
- Acetyl-CoA => Malonyl-CoA. ATP + Acetyl-CoA + HCO3- <=> ADP + Orthophosphate + Malonyl-CoA (R00742, EC 6.4.1.2). Catalysed by acetyl-CoA carboxylase carboxyl transferase subunit beta: accD (ACOXXR_07680).

Name of this pathway: Carbon fixation pathways in prokaryotes - Streptococcus sp. KHUD_013
KEGG pathway stkk00720
Class: Metabolism > Energy metabolism
